SRR9275041.asm1 (Gibbons-Lab/2021_microbiome_course_data): Arginine and proline metabolism
Organism: an organism or community that the file does not name
31 reactions and 20 genes.
The model file names no subsystems; reactions are grouped by the subsystem or pathway that their identifiers have in BiGG, VMH, KEGG or MetaCyc, so a group may be only a fragment of its pathway.

- 4-Aminobutanal + H2O + NAD+ -> 4-Aminobutanoate + 2 H+ + NADH in the cytosol. Aminobutyraldehyde dehydrogenase (EC 1.2.1.-, 1.2.1.19, 1.2.1.3), encoded by k141_63_48. Rhea 19105, 19106; KEGG R02549; MetaNetX MNXR95191.
- 4-Aminobutanoate + 2-Oxoglutarate -> L-Glutamate + Succinic semialdehyde in the cytosol. 4-aminobutyrate transaminase (EC 2.6.1.19), encoded by k141_17_4 or k141_56_20. Rhea 23352, 23353; KEGG R01648; MetaNetX MNXR95186.
- Acetyl-CoA + L-Glutamate -> N-Acetyl-L-glutamate + CoA + H+ in the cytosol. N-acetylglutamate synthase (EC 2.3.1.1), encoded by k141_56_18. Rhea 24292, 24293; KEGG R00259; MetaNetX MNXR95259.
- N-Acetyl-L-glutamate + ATP -> N-Acetyl-L-glutamyl 5-phosphate + ADP in the cytosol. Acetylglutamate kinase (EC 2.7.2.8), encoded by k141_56_19. Rhea 14629, 14630; KEGG R02649; MetaNetX MNXR95256.
- N-Acetyl-L-glutamate 5-semialdehyde + NADP+ + Phosphate <-> N-Acetyl-L-glutamyl 5-phosphate + H+ + NADPH in the cytosol. N-acetyl-g-glutamyl-phosphate reductase (EC 1.2.1.38), encoded by k141_56_17. Rhea 21588, 21589; KEGG R03443; MetaNetX MNXR95530.
- N2-Acetyl-L-ornithine + 2-Oxoglutarate <-> N-Acetyl-L-glutamate 5-semialdehyde + L-Glutamate in the cytosol. Acetylornithine transaminase (EC 2.6.1.11), encoded by k141_56_20. Rhea 18049, 18050; KEGG R02283; MetaNetX MNXR95388.
- ATP + L-Glutamate -> ADP + L-Glutamate 5-phosphate in the cytosol. Glutamate 5-kinase (EC 2.7.2.11), encoded by k141_21_15 or k141_22_6. Rhea 14877, 14878; KEGG R00239; MetaNetX MNXR100277.
- L-Glutamate 5-phosphate + H+ + NADPH -> L-Glutamate 5-semialdehyde + NADP+ + Phosphate in the cytosol. Glutamate-5-semialdehyde dehydrogenase (EC 1.2.1.41), encoded by k141_21_15. Rhea 19541, 19542; KEGG R03313; MetaNetX MNXR99896.
- L-Glutamate 5-semialdehyde -> 1-Pyrroline-5-carboxylate + H2O + H+ in the cytosol. L-glutamate 5-semialdehyde dehydratase (spontaneous), spontaneous (no gene). Rhea 28234, 28235; KEGG R03314; MetaNetX MNXR99897.
- 1-Pyrroline-5-carboxylate + 2 H+ + NADPH -> NADP+ + L-Proline in the cytosol. Pyrroline-5-carboxylate reductase (EC 1.5.1.2), encoded by k141_26_33. Rhea 14109, 14110; KEGG R01251; MetaNetX MNXR102302.
- 1-Pyrroline-5-carboxylate + 2 H+ + NADH -> NAD+ + L-Proline in the cytosol. Pyrroline-5-carboxylate reductase(nadh) (EC 1.5.1.2, 1.5.99.8), encoded by k141_26_33. Rhea 14105, 14106; KEGG R01248; MetaNetX MNXR102303.
- 2-Oxoglutarate + Ornithine <-> L-Glutamate 5-semialdehyde + L-Glutamate in the cytosol. Ornithine transaminase (EC 2.6.1.13), encoded by k141_56_20. Rhea 25160, 25161; KEGG R00667; MetaNetX MNXR102220.
- L-Glutamate 5-phosphate + H+ + NADH -> L-Glutamate 5-semialdehyde + NAD+ + Phosphate in the cytosol. Glutamate 5 semialdehyde dehydrogenase (EC 1.2.1.41), encoded by k141_21_15. MetaNetX MNXR99898.
- H2O + NAD+ + Succinic semialdehyde -> 2 H+ + NADH + Succinate in the cytosol. Succinate-semialdehyde dehydrogenase (NAD) (EC 1.2.1.16, 1.2.1.24), encoded by k141_61_59 or k141_63_48. Rhea 13217, 13218; KEGG R00713; MetaNetX MNXR104540.
- H2O + NADP+ + Succinic semialdehyde -> 2 H+ + NADPH + Succinate in the cytosol. Succinate-semialdehyde dehydrogenase (NADP) (EC 1.2.1.16, 1.2.1.79), encoded by k141_61_59 or k141_63_48. Rhea 13213, 13214; KEGG R00714; MetaNetX MNXR104541.
- N2-Acetyl-L-ornithine + H2O -> Acetate + Ornithine in the cytosol. Acetylornithine deacetylase (EC 3.5.1.14, 3.5.1.16), encoded by k141_56_18. Rhea 15941, 15942; KEGG R00669; MetaNetX MNXR95377.
- Carbamoyl phosphate + Ornithine <-> L-Citrulline + H+ + Phosphate in the cytosol. Ornithine carbamoyltransferase (EC 2.1.3.3), encoded by k141_56_21. Rhea 19513, 19514; KEGG R01398; MetaNetX MNXR102137.
- L-Aspartate + ATP + L-Citrulline -> AMP + N(omega)-(L-Arginino)succinate + H+ + Diphosphate in the cytosol. Argininosuccinate synthase (EC 6.3.4.5), encoded by k141_46_14 or k141_56_23. Rhea 10932, 10933; KEGG R01954; MetaNetX MNXR138060.
- N(omega)-(L-Arginino)succinate <-> L-Arginine + Fumarate in the cytosol. Argininosuccinate lyase (EC 4.3.2.1), encoded by k141_43_143 or k141_46_14 or k141_56_23. Rhea 24020, 24021; KEGG R01086; MetaNetX MNXR138059.
- L-Arginine + Pyruvate <-> 2-Oxoarginine + L-Alanine in the cytosol. L Arginine pyruvate transaminase (EC 2.6.1.84), encoded by k141_48_7. Rhea 13833, 13834; KEGG R08197; MetaNetX MNXR96038.
- S-Adenosyl-L-methionine + H+ -> S-Adenosylmethioninamine + CO2 in the cytosol. Adenosylmethionine decarboxylase (EC 4.1.1.50), no gene assigned. Rhea 15981, 15982; KEGG R00178; MetaNetX MNXR95455.
- S-Adenosylmethioninamine + Putrescine -> 5-Methylthioadenosine + H+ + Spermidine in the cytosol. Spermidine synthase (EC 2.5.1.16), no gene assigned. Rhea 12721, 12722; KEGG R01920; MetaNetX MNXR95860.
- 5-Methylthioadenosine + H2O -> 5-Methylthio-D-ribose + Adenine in the cytosol. Methylthioadenosine nucleosidase (EC 3.2.2.16, 3.2.2.9), encoded by k141_19_35. Rhea 13617, 13618; KEGG R01401; MetaNetX MNXR101744.
- 5-Methylthio-D-ribose + ATP -> 5-Methylthio-5-deoxy-D-ribose 1-phosphate + ADP + H+ in the cytosol. 5-methylthioribose kinase (EC 2.7.1.100), no gene assigned. Rhea 22312, 22313; KEGG R04143; MetaNetX MNXR101760.
- 5-Methylthio-5-deoxy-D-ribose 1-phosphate <-> 5-Methylthio-5-deoxy-D-ribulose 1-phosphate in the cytosol. 5-methylthioribose-1-phosphate isomerase (EC 5.3.1.23), no gene assigned. Rhea 19989, 19990; KEGG R04420; MetaNetX MNXR101759.
- 5-Methylthio-5-deoxy-D-ribulose 1-phosphate -> 2,3-diketo-5-methylthio-1-phosphopentane + H2O in the cytosol. 5-Methylthio-5-deoxy-D-ribulose 1-phosphate dehydratase (EC 4.2.1.109), no gene assigned. Rhea 15549, 15550; KEGG R07392; MetaNetX MNXR125830.
- 2 ATP + L-Glutamine + H2O + Bicarbonate -> 2 ADP + Carbamoyl phosphate + L-Glutamate + 2 H+ + Phosphate in the cytosol. Carbamoyl-phosphate synthase (glutamine-hydrolysing) (EC 6.3.5.5), encoded by k141_29_42 or k141_43_62 or k141_43_63 or (k141_43_62 and k141_43_63). Rhea 18633, 18634; KEGG R00575; MetaNetX MNXR96485.
- 2-Oxoglutarate + L erythro 4 Hydroxyglutamate -> 4 Hydroxy 2 oxoglutarate + L-Glutamate in the cytosol. L erythro 4 Hydroxyglutamate2 oxoglutarate aminotransferase (EC 2.6.1.23), encoded by k141_22_5. MetaNetX MNXR97908.
- L 1 Pyrroline 3 hydroxy 5 carboxylate + 2 H+ + NADPH <-> Trans 4 Hydroxy L proline + NADP+ in the cytosol. L hydroxyproline reductase  NADP (EC 1.5.1.12, 1.5.1.2), encoded by k141_26_33. KEGG R03293; MetaNetX MNXR100699.
- Trans 4 Hydroxy L proline + NAD+ <-> L 1 Pyrroline 3 hydroxy 5 carboxylate + 2 H+ + NADH in the cytosol. Trans-4-Hydroxy-L-proline:NAD+ 5-oxidoreductase Arginine and proline metabolism EC:1.5.1.2 (EC 1.5.1.12), encoded by k141_26_33. KEGG R03291; MetaNetX MNXR100698.
- L 1 Pyrroline 3 hydroxy 5 carboxylate + 2 H2O + NAD+ -> L erythro 4 Hydroxyglutamate + H+ + NADH in the cytosol. L-1-pyrroline-3-hydroxy-5-carboxylate dehydrogenase (EC 1.2.1.88, 1.5.1.12), no gene assigned. Rhea 31155, 31156; KEGG R04444; MetaNetX MNXR102616.